One subsystem of ipbe_liver_stanway2019 (maureencarey/paradigm), a genome-scale metabolic model of an organism or community that the file does not name: 12 reactions and 9 genes.

reaction | equation | compartment | EC | gene rule | PMID
Coproporphyrinogen:oxygen oxidoreductase(decarboxylating) | Oxygen + 2 H+ + Coproporphyrinogen III -> 2 H2O + 2 CO2 + Protoporphyrinogen IX | cytosol | 1.3.3.3 | PBANKA_0906600 | -
5-aminolevulinate hydro-lyase (adding 5-aminolevulinate and cyclizing; porphobilinogen-forming) | 2 5-Aminolevulinate <-> 2 H2O + H+ + Porphobilinogen | apicoplast | 4.2.1.24 | PBANKA_1304100 | -
porphobilinogen:(4-[2-carboxyethyl]-3-[carboxymethyl]pyrrol-2-yl)methyltransferase (hydrolysing); | H2O + 4 Porphobilinogen -> 4 NH4+ + Hydroxymethylbilane | apicoplast | 2.5.1.61 | PBANKA_0608000 | -
Hydroxymethylbilane hydro-lyase(cyclizing) | Hydroxymethylbilane -> H2O + Uroporphyrinogen III | apicoplast | 4.2.1.75 | - | -
Uroporphyrinogen-III carboxy-lyase | 4 H+ + Uroporphyrinogen III -> 4 CO2 + Coproporphyrinogen III | apicoplast | 4.1.1.37 | PBANKA_0105900 | -
Uroporphyrinogen I carboxy-lyase | 4 H+ + Uroporphyrinogen I -> 4 CO2 + Coproporphyrinogen I | apicoplast | 4.1.1.37 | PBANKA_0105900 | -
succinyl-CoA:glycine C-succinyltransferase (decarboxylating) | Glycine + H+ + Succinyl-CoA -> CoA + CO2 + 5-Aminolevulinate | mitochondria | 2.3.1.37 | PBANKA_1459200 | -
protoporphyrinogen-IX:oxygen oxidoreductase | 3 Oxygen + Protoporphyrinogen IX <-> 3 Hydrogen peroxide + Protoporphyrin | mitochondria | 1.3.3.4 | PBANKA_0512200 | -
protoheme ferro-lyase (protoporphyrin-forming) | Protoporphyrin + Fe2+ <-> Heme + 2 H+ | mitochondria | 4.99.1.1 | PBANKA_1140700 | -
Cytochrome c apocytochrome-c-lyase | Heme + Apocytochrome c -> Cytochrome c | mitochondria | 4.4.1.17 | PBANKA_1439500 and PBANKA_0602600 | -
Ferricytochrome synthesis | Cytochrome c <-> Ferricytochrome c | mitochondria | - | - | -
Apocytochrome synthesis | Apoprotein -> Apocytochrome c | mitochondria | - | - | -

Subsystem: Heme biosynthesis